One subsystem of Lactobacillus plantarum strain Nizo2258 (Tjmoutinho/Lactobacillus), a genome-scale metabolic model of Lactiplantibacillus plantarum: 46 reactions and 44 genes.
The model file names no subsystems; reactions are grouped by the subsystem or pathway that their identifiers have in BiGG, VMH, KEGG or MetaCyc, so a group may be only a fragment of its pathway.

- H2O + ATP -> ADP + Phosphate + H+ in the cytosol. ATP phosphohydrolase (protein-secreting) (EC 3.6.1.15, 3.6.1.3, 3.6.1.5), encoded by 1590_._233_._peg_._1195 or 1590_._233_._peg_._1946.
- ATP + APS <-> ADP + 3-phosphoadenylylsulfate + H+ in the cytosol. ATP:adenylylsulfate 3'-phosphotransferase (EC 2.7.1.25), encoded by 1590_._233_._peg_._627.
- H2O + Guanosine 3',5'-bis(diphosphate) -> PPi + GDP in the cytosol. guanosine-3',5'-bis(diphosphate) 3'-diphosphohydrolase (EC 3.1.7.2), encoded by 1590_._233_._peg_._977.
- ATP + AMP + H+ <-> 2 ADP in the cytosol. ATP:AMP phosphotransferase (EC 2.7.4.3), encoded by 1590_._233_._peg_._352.
- GTP + trdrd -> H2O + dGTP + trdox in the cytosol. 2'-Deoxyguanosine 5'-triphosphate:oxydized-thioredoxin 2'-oxidoreductase (EC 1.17.4.2), encoded by 1590_._233_._peg_._819.
- ATP + dGDP <-> ADP + dGTP in the cytosol. ATP:dGDP phosphotransferase (EC 2.7.4.6), encoded by 1590_._233_._peg_._1330.
- ATP + Deoxyguanosine <-> ADP + H+ + dGMP in the cytosol. ATP:deoxyguanosine 5'-phosphotransferase (EC 2.7.1.113), encoded by ((1590_._233_._peg_._385 or 1590_._233_._peg_._593) and (1590_._233_._peg_._385 or 1590_._233_._peg_._593)) or (1590_._233_._peg_._385 or 1590_._233_._peg_._593).
- ATP + H+ + dGMP <-> ADP + dGDP in the cytosol. ATP:(d)GMP phosphotransferase (EC 2.7.4.12, 2.7.4.8), encoded by 1590_._233_._peg_._1726 or 1590_._233_._peg_._1726.
- H2O + Adenosine <-> D-Ribose + Adenine in the cytosol. Adenosine ribohydrolase (EC 3.2.2.1, 3.2.2.7, 3.2.2.8), encoded by 1590_._233_._peg_._2315 or 1590_._233_._peg_._2686.
- H2O + Xanthosine <-> D-Ribose + XAN in the cytosol. Xanthosine ribohydrolase (EC 3.2.2.1, 3.2.2.8), encoded by 1590_._233_._peg_._2315 or 1590_._233_._peg_._2686.
- H2O + Inosine <-> D-Ribose + HYXN in the cytosol. Inosine ribohydrolase (EC 3.2.2.1, 3.2.2.2, 3.2.2.8), encoded by 1590_._233_._peg_._2315 or 1590_._233_._peg_._2686.
- H2O + Guanosine <-> D-Ribose + Guanine in the cytosol. Guanosine ribohydrolase (EC 3.2.2.1, 3.2.2.8), encoded by 1590_._233_._peg_._2315 or 1590_._233_._peg_._2686.
- PRPP + Guanine -> PPi + H+ + GMP in the cytosol. GMP:diphosphate 5-phospho-alpha-D-ribosyltransferase (EC 2.4.2.22, 2.4.2.7, 2.4.2.8), encoded by 1590_._233_._peg_._427.
- NADPH + 2 H+ + GMP -> NADP + NH3 + IMP in the cytosol. inosine-5'-phosphate:NADP+ oxidoreductase (aminating) (EC 1.6.6.8, 1.7.1.7), encoded by 1590_._233_._peg_._2476.
- GTP + L-Aspartate + IMP -> Phosphate + GDP + 2 H+ + Adenylosuccinate in the cytosol. IMP:L-aspartate ligase (GDP-forming) (EC 6.3.4.4), encoded by 1590_._233_._peg_._2475.
- Adenylosuccinate <-> AMP + Fumarate in the cytosol. N6-(1,2-dicarboxyethyl)AMP AMP-lyase (fumarate-forming) (EC 4.3.2.2), encoded by 1590_._233_._peg_._2474 or 1590_._233_._peg_._2474.
- SAICAR <-> H+ + Fumarate + AICAR in the cytosol. 1-(5'-Phosphoribosyl)-5-amino-4-(N-succinocarboxamide)-imidazole AMP-lyase (EC 4.3.2.2), encoded by 1590_._233_._peg_._2474 or 1590_._233_._peg_._2474.
- 10-Formyltetrahydrofolate + AICAR <-> Tetrahydrofolate + FAICAR in the cytosol. 10-Formyltetrahydrofolate:5'-phosphoribosyl-5-amino-4-imidazolecarboxamide formyltransferase (EC 2.1.2.3), encoded by 1590_._233_._peg_._2223 and 1590_._233_._peg_._2223.
- 10-Formyltetrahydrofolate + GAR <-> H+ + Tetrahydrofolate + N-Formyl-GAR in the cytosol. 10-Formyltetrahydrofolate:5'-phosphoribosylglycinamide formyltransferase (EC 2.1.2.2), encoded by 1590_._233_._peg_._2222 or 1590_._233_._peg_._2222.
- H2O + ATP + L-Glutamine + N-Formyl-GAR -> ADP + Phosphate + L-Glutamate + H+ + 5'-Phosphoribosylformylglycinamidine in the cytosol. 5'-Phosphoribosylformylglycinamide:L-glutamine amido-ligase (ADP-forming) (EC 6.3.5.3), encoded by 1590_._233_._peg_._2217 and 1590_._233_._peg_._2218 and 1590_._233_._peg_._2219.
- ATP + 5'-Phosphoribosylformylglycinamidine <-> ADP + Phosphate + H+ + AIR in the cytosol. 2-(Formamido)-N1-(5-phosphoribosyl)acetamidine cyclo-ligase (ADP-forming) (EC 6.3.3.1), encoded by 1590_._233_._peg_._2221 or 1590_._233_._peg_._2221.
- H2O + IMP <-> FAICAR in the cytosol. IMP 1,2-hydrolase (decyclizing) (EC 2.1.2.3, 3.5.4.10), encoded by 1590_._233_._peg_._2223 and 1590_._233_._peg_._2223.
- H2O + NAD + IMP <-> NADH + H+ + XMP in the cytosol. IMP:NAD+ oxidoreductase (EC 1.1.1.205), encoded by 1590_._233_._peg_._907.
- ATP + H+ + GMP <-> ADP + GDP in the cytosol. ATP:GMP phosphotransferase (EC 2.7.4.8), encoded by 1590_._233_._peg_._1726 or 1590_._233_._peg_._1726.
- PRPP + HYXN -> PPi + H+ + IMP in the cytosol. IMP:diphosphate phospho-D-ribosyltransferase (EC 2.4.2.8), encoded by 1590_._233_._peg_._427.
- PRPP + XAN -> PPi + H+ + XMP in the cytosol. XMP:pyrophosphate phosphoribosyltransferase (EC 2.4.2.22, 2.4.2.8), encoded by 1590_._233_._peg_._427 or 1590_._233_._peg_._3082.
- H2O + H+ + Adenine -> NH3 + HYXN in the cytosol. Adenine aminohydrolase (EC 3.5.4.2), encoded by 1590_._233_._peg_._2925.
- PRPP + Adenine -> PPi + AMP + H+ in the cytosol. AMP:diphosphate phospho-D-ribosyltransferase (EC 2.4.2.7, 2.4.2.8), encoded by 1590_._233_._peg_._2392 or 1590_._233_._peg_._691.
- H2O + L-Glutamine + PRPP -> PPi + L-Glutamate + H+ + 5-Phosphoribosylamine in the cytosol. 5-phosphoribosylamine:diphosphate phospho-alpha-D-ribosyltransferase (glutamate-amidating) (EC 2.4.2.14), encoded by 1590_._233_._peg_._2220 or 1590_._233_._peg_._1689.
- ATP + Glycine + 5-Phosphoribosylamine -> ADP + Phosphate + H+ + GAR in the cytosol. 5-Phospho-D-ribosylamine:glycine ligase (ADP-forming) (EC 6.3.4.13), encoded by 1590_._233_._peg_._2224.
- ATP + GDP <-> ADP + GTP in the cytosol. ATP:GDP phosphotransferase (EC 2.7.4.6), encoded by 1590_._233_._peg_._1330.
- ATP + L-Aspartate + 5'-Phosphoribosyl-4-carboxy-5-aminoimidazole -> ADP + Phosphate + H+ + SAICAR in the cytosol. 1-(5-Phosphoribosyl)-5-amino-4-carboxyimidazole:L-aspartate ligase (ADP-forming) (EC 6.3.2.6), encoded by 1590_._233_._peg_._2216 or 1590_._233_._peg_._2221.
- ATP + IDP <-> ADP + ITP in the cytosol. ATP:IDP phosphotransferase (EC 2.7.4.6), encoded by 1590_._233_._peg_._1330.
- H2O + ADPribose -> AMP + 2 H+ + ribose-5-phosphate in the cytosol. ADPribose ribophosphohydrolase (EC 3.6.1.-, 3.6.1.13, 3.6.1.21), encoded by 1590_._233_._peg_._781.
- ATP + Deoxyadenosine <-> ADP + H+ + dAMP in the cytosol. ATP:deoxyadenosine 5'-phosphotransferase (EC 2.7.1.76), encoded by (1590_._233_._peg_._385 or 1590_._233_._peg_._593) and (1590_._233_._peg_._385 or 1590_._233_._peg_._593).
- ATP + H+ + dAMP <-> ADP + dADP in the cytosol. ATP:dAMP phosphotransferase (EC 2.7.4.11, 2.7.4.3), encoded by 1590_._233_._peg_._352.
- ATP + dADP <-> ADP + dATP in the cytosol. ATP:dADP phosphotransferase (EC 2.7.4.6), encoded by 1590_._233_._peg_._1330.
- ADP + trdrd -> H2O + dADP + trdox in the cytosol. 2'-Deoxyadenosine 5'-diphosphate:oxidized-thioredoxin 2'-oxidoreductase (EC 1.17.4.1), encoded by (1590_._233_._peg_._1013 or 1590_._233_._peg_._2427 or 1590_._233_._peg_._2428) and (1590_._233_._peg_._1014 or 1590_._233_._peg_._2429) and (1590_._233_._peg_._2261 or 1590_._233_._peg_._2430).
- ATP + GTP <-> AMP + 2 H+ + Guanosine 5'-triphosphate,3'-diphosphate in the cytosol. ATP:GTP 3'-diphosphotransferase (EC 2.7.6.5), encoded by 1590_._233_._peg_._977 or (1590_._233_._peg_._2011 or 1590_._233_._peg_._2057).
- H2O + 2',3'-Cyclic AMP -> H+ + 3'-AMP in the cytosol. 2',3'-Cyclic AMP 3'-nucleotidohydrolase (EC 3.1.4.16), encoded by 1590_._233_._peg_._2868.
- H2O + 2',3'-Cyclic GMP -> H+ + Gp in the cytosol. 2',3'-Cyclic GMP 3'-nucleotidohydrolase (EC 3.1.4.16), encoded by 1590_._233_._peg_._2868.
- ATP + Adenosine <-> ADP + AMP + H+ in the cytosol. ATP:adenosine 5'-phosphotransferase (EC 2.7.1.20, 2.7.1.74), encoded by 1590_._233_._peg_._1817.
- GDP + trdrd -> H2O + dGDP + trdox in the cytosol. 2'-Deoxyguanosine 5'-diphosphate:oxidized-thioredoxin 2'-oxidoreductase (EC 1.17.4.1), encoded by (1590_._233_._peg_._1013 or 1590_._233_._peg_._2427 or 1590_._233_._peg_._2428) and (1590_._233_._peg_._1014 or 1590_._233_._peg_._2429) and (1590_._233_._peg_._2261 or 1590_._233_._peg_._2430).
- H2O + 5-Hydroxyisourate -> H+ + 5-Hydroxy-2-oxo-4-ureido-2,5-dihydro-1H-imidazole-5-carboxylate in the cytosol. 5-Hydroxyisourate amidohydrolase (EC 3.5.2.17), encoded by 1590_._233_._peg_._2236.
- 5-Hydroxy-2-oxo-4-ureido-2,5-dihydro-1H-imidazole-5-carboxylate -> CO2 + (R)-Allantoin in the cytosol. rxn04457, no gene assigned.
- ATP + trdrd -> H2O + dATP + trdox in the cytosol. 2'-Deoxyadenosine 5'-triphosphate:oxydized-thioredoxin 2'-oxidoreductase (EC 1.17.4.2), encoded by 1590_._233_._peg_._819.

Subsystem: Purine metabolism